Bradyrhizobium japonicum (jmcamza/biotech-strains-gems): Lipopolysaccharide Biosynthesis / Recycling
Organism: Bradyrhizobium japonicum
31 reactions and 19 genes.
The model file names no subsystems; reactions are grouped by the subsystem or pathway that their identifiers have in BiGG, VMH, KEGG or MetaCyc, so a group may be only a fragment of its pathway.

1. 3-deoxy -D-manno-octulosonic -acid 8-phosphate synthase, EC 2.5.1.55
   D-Arabinose 5-phosphate + H2O + Phosphoenolpyruvate → 3-Deoxy-D-manno-octulosonate 8-phosphate + Phosphate  (cytosol)
   Genes: kdsA

2. 3-deoxy-manno-octulosonate-8-phosphatase, EC 3.1.3.45
   H2O + 3-Deoxy-D-manno-octulosonate 8-phosphate → 3-Deoxy-D-manno-2-octulosonate + Phosphate  (cytosol)

3. 3-deoxy-manno-octulosonate cytidylyltransferase, EC 2.7.7.38
   CTP + 3-Deoxy-D-manno-2-octulosonate → CMP-3-deoxy-D-manno-octulosonate + Diphosphate  (cytosol)
   Genes: QIH94_RS39105

4. 3-deoxy-D-manno-octulosonic acid transferase, EC 2.4.99.12
   CMP-3-deoxy-D-manno-octulosonate + 2,3,2'3'-Tetrakis(beta-hydroxymyristoyl)-D-glucosaminyl-1,6-beta-D-glucosamine 1,4'-bisphosphate → CMP + H+ + KDO-lipid IV(A)  (cytosol)
   Genes: WP_014491934.1

5. 3-deoxy-D-manno-octulosonic acid transferase, EC 2.4.99.13
   CMP-3-deoxy-D-manno-octulosonate + KDO-lipid IV(A) → CMP + H+ + KDO(2)-lipid IV(A)  (cytosol)
   Genes: WP_014491934.1

6. Endotoxin Synthesis (lauroyl transferase), EC 2.3.1.241
   Dodecanoyl-ACP (n-C12:0ACP) + KDO(2)-lipid IV(A) → Acyl carrier protein + KDO(2)-lipid IV(A) with laurate  (cytosol)
   Genes: WP_014496120.1

7. UDP-N-acetylglucosamine acyltransferase, EC 2.3.1.129
   (R)-3-Hydroxytetradecanoyl-[acyl-carrier protein] + UDP-N-acetyl-D-glucosamine ⇌ Acyl carrier protein + UDP-3-O-(3-hydroxytetradecanoyl)-N-acetylglucosamine  (cytosol)
   Genes: WP_014494946.1 or (QIH94_RS25270 and WP_014494946.1)

8. UDP-3-O-acetylglucosamine deacetylase, EC 3.5.1.108
   H2O + UDP-3-O-(3-hydroxytetradecanoyl)-N-acetylglucosamine → Acetate + UDP-3-O-(3-hydroxytetradecanoyl)-D-glucosamine  (cytosol)
   Genes: lpxC

9. UDP-3-O-(3-hydroxymyristoyl)glucosamine acyltransferase, EC 2.3.1.191
   (R)-3-Hydroxytetradecanoyl-[acyl-carrier protein] + UDP-3-O-(3-hydroxytetradecanoyl)-D-glucosamine → Acyl carrier protein + H+ + UDP-2,3-bis(3-hydroxytetradecanoyl)glucosamine  (cytosol)
   Genes: WP_014494943.1

10. Lipid A disaccaride synthase, EC 2.4.1.182
   2,3-Bis(3-hydroxytetradecanoyl)-beta-D-glucosaminyl 1-phosphate + UDP-2,3-bis(3-hydroxytetradecanoyl)glucosamine → H+ + Lipid A Disaccharide + UDP  (cytosol)
   Genes: WP_014494948.1

11. Tetraacyldisaccharide 4'kinase, EC 2.7.1.130
   ATP + Lipid A Disaccharide → ADP + H+ + 2,3,2'3'-Tetrakis(beta-hydroxymyristoyl)-D-glucosaminyl-1,6-beta-D-glucosamine 1,4'-bisphosphate  (cytosol)
   Genes: WP_014491935.1

12. UDP-sugar hydrolase, EC 3.6.1.54
   H2O + UDP-2,3-bis(3-hydroxytetradecanoyl)glucosamine → 2 H+ + 2,3-Bis(3-hydroxytetradecanoyl)-beta-D-glucosaminyl 1-phosphate + UMP  (cytosol)
   Genes: WP_014493936.1

13. Endotoxin Synthesis (myristoyl transferase), EC 2.3.1.243
   KDO(2)-lipid IV(A) with laurate + Myristoyl-ACP (n-C14:0ACP) → Acyl carrier protein + KDO(2)-lipid (A)  (cytosol)

14. Heptosyltransferase I (LPS core synthesis), EC 2.4
   ADP-L-glycero-D-manno-heptose + KDO(2)-lipid (A) → ADP + H+ + Heptosyl-kdo2-lipidA  (cytosol)

15. Heptosyltransferase II (LPS core synthesis), EC 2
   ADP-L-glycero-D-manno-heptose + Heptosyl-kdo2-lipidA → ADP + H+ + Heptosyl-heptosyl-kdo2-lipidA  (cytosol)
   Genes: WP_028170553.1

16. Glucosyltransferase (LPS core synthesis) (glucosyl-(1->4Hep1)-heptosyl-(1->3)-heptosyl-(1->5)-kdo2-lipidA)
   Heptosyl-heptosyl-kdo2-lipidA + UDPglucose → H+ + UDP + Glucosyl-heptosyl-heptosyl-kdo2-lipidA  (cytosol)

17. Heptosyltransferase (LPS core synthesis) (heptosyl-(1->3Hep2)-glucosyl-(1->4Hep1)-heptosyl-(1->3)-heptosyl-(1->5)-kdo2-lipidA)
   ADP-L-glycero-D-manno-heptose + Glucosyl-heptosyl-heptosyl-kdo2-lipidA → ADP + H+ + Heptosyl-glucosyl-heptosyl-heptosyl-kdo2-lipidA  (cytosol)

18. Geobacter metallireucens modelified lipid A transport via ABC system (periplasm)
   ATP [cytosol] + H2O [cytosol] + Heptosyl-glucosyl-heptosyl-heptosyl-kdo2-lipidA [cytosol] → ADP [cytosol] + H+ [cytosol] + Phosphate [cytosol] + Heptosyl-glucosyl-heptosyl-heptosyl-kdo2-lipidA [periplasm]
   Genes: WP_014493901.1

19. 4-amino-4-deoxy-L-arabinotransferase (LPS lipid A modification, periplasmic face of membrane))
   Undecaprenyl phosphate-4-amino-4-deoxy-L-arabinose + Heptosyl-glucosyl-heptosyl-heptosyl-kdo2-lipidA → Undecaprenyl phosphate + 4-Amino-4-deoxy-L-arabinose modified core oligosaccharide lipid A (G. metallireducens, variant 1)  (periplasm)

20. G. metallireducens core lipid A transport via ABC system (periplasm to extracellular)
   ATP [cytosol] + H2O [cytosol] + 4-Amino-4-deoxy-L-arabinose modified core oligosaccharide lipid A (G. metallireducens, variant 1) [periplasm] → ADP [cytosol] + H+ [cytosol] + Phosphate [cytosol] + 4-Amino-4-deoxy-L-arabinose modified core oligosaccharide lipid A (G. metallireducens, variant 1) [extracellular space]

21. Undecaprenyl phosphate transport (cytoplasm to periplasm)
   Undecaprenyl phosphate [periplasm] → Undecaprenyl phosphate [cytosol]

22. Lipid A transport via ABC system (periplasm)
   ATP [cytosol] + H2O [cytosol] + KDO(2)-lipid (A) [cytosol] → ADP [cytosol] + H+ [cytosol] + Phosphate [cytosol] + KDO(2)-lipid (A) [periplasm]
   Genes: WP_014493901.1 or WP_014496133.1

23. Lipid A transport via vector (periplasm to extracellular)
   KDO(2)-lipid (A) [periplasm] → KDO(2)-lipid (A) [extracellular space]

24. Sedoheptulose 7-phosphate isomerase, EC 5.3.1.28
   Sedoheptulose 7-phosphate → D-Glycero-D-manno-heptose 7-phosphate  (cytosol)

25. D-glycero-D-manno-heptose 7-phosphate kinase
   ATP + D-Glycero-D-manno-heptose 7-phosphate → ADP + D-Glycero-D-manno-heptose 1,7-bisphosphate + H+  (cytosol)
   Genes: WP_014493907.1

26. D-glycero-D-manno-heptose 1,7-bisphosphate phosphatase
   D-Glycero-D-manno-heptose 1,7-bisphosphate + H2O → D-Glycero-D-manno-heptose 1-phosphate + Phosphate  (cytosol)
   Genes: WP_080666089.1

27. D-glycero-D-manno-hepose 1-phosphate adenyltransferase, EC 2.7.7.70
   ATP + D-Glycero-D-manno-heptose 1-phosphate + H+ → ADP-D-glycero-D-manno-heptose + Diphosphate  (cytosol)
   Genes: WP_014493907.1

28. ADP-D-glycero-D-manno-heptose epimerase, EC 5.1.3.20
   ADP-D-glycero-D-manno-heptose → ADP-L-glycero-D-manno-heptose  (cytosol)
   Genes: WP_014493906.1

29. UDP-glucuronate C-4'' decarboxylase, EC 1.1.1.305
   NAD+ + UDP-D-glucuronate → CO2 + NADH + UDP-4-keto-pyranose  (cytosol)

30. UDP-4''-ketopentose:UDP-4-amino-4-deoxy-L-arabinose aminotransferase, EC 2.6.1.87
   L-Glutamate + UDP-4-keto-pyranose ⇌ 2-Oxoglutarate + Uridine 5''-diphospho-{beta}-4-deoxy-4-amino-L-arabinose  (cytosol)
   Genes: WP_014493846.1 or WP_014496398.1

31. Transport (cytoplasm to periplasm)
   Undecaprenyl phosphate-4-amino-4-deoxy-L-arabinose [cytosol] → Undecaprenyl phosphate-4-amino-4-deoxy-L-arabinose [periplasm]